Exchange and demand reactions in an organism or community that the file does not name
Subsystem of PlantCoreMetabolism v2.0.0 (ljs1002/A-role-for-fermentation-in-aerobic-conditions-as-revealed-by-computational-analysis), a genome-scale metabolic model of an organism or community that the file does not name. It holds 15 reactions.

Boundary reactions, extracellular, both ways: CAII; Photon; Sucrose; H2O; CARBON-DIOXIDE; OXYGEN-MOLECULE; Pi; MGII; Nitrate; Sulfate; NH3; KI; beta-D-Glucose.

Boundary reactions, extracellular, leaves the system: H+.

Boundary reactions, cytoplasm, enters the system: H+.